AGORA2 Escherichia coli P0305260 11: Glutathione metabolism
Organism: Escherichia coli P0305260 11
8 reactions and 13 genes.

- L-3-Cyanoalanine + L-glutamate + H+ <=> gamma-Glutamyl-beta-cyanoalanine + H2O in the cytosol. (5-Glutamyl)-peptide:amino-acid 5-glutamyltransferase (EC 2.3.2.2), encoded by ECP030526011_RS18515. MetaNetX MNXR74185.
- L-3-Cyanoalanine + L-glutamate + 2 H+ => gamma-Glutamyl-3-aminopropiononitrile + CO2 + H2O in the cytosol. (5-Glutamyl)-peptide:amino-acid 5-glutamyltransferase (EC 2.3.2.2), encoded by ECP030526011_RS18515. MetaNetX MNXR79647.
- L-cysteinylglycine + H2O => L-cysteine + Glycine in the cytosol. Alanyl Aminopeptidase (Cys-Gly) (EC 3.4.11.1, 3.4.11.2, 3.4.11.23, 3.4.13.-, 3.4.13.18), encoded by ECP030526011_RS00800 or ECP030526011_RS22910 or ECP030526011_RS12990 or ECP030526011_RS05235 or ECP030526011_RS01500 or ECP030526011_RS04690 or ECP030526011_RS13700 or (ECP030526011_RS23265 or ECP030526011_RS04690). Rhea 28786; KEGG R00899; MetaNetX MNXR95828.
- ATP + L-cysteine + L-glutamate => ADP + gamma-L-Glutamyl-L-cysteine + H+ + phosphate in the cytosol. Gamma-Glutamylcysteine Synthetase (EC 6.3.2.2), encoded by ECP030526011_RS14395. Rhea 13288; KEGG R00894; MetaNetX MNXR100074.
- ATP + gamma-L-Glutamyl-L-cysteine + Glycine => ADP + Reduced glutathione + H+ + phosphate in the cytosol. Glutathione Synthetase (EC 6.3.2.3), encoded by ECP030526011_RS15920. Rhea 13560; KEGG R00497; MetaNetX MNXR100450.
- 2 Reduced glutathione + Hydrogen peroxide => Oxidized glutathione + 2 H2O in the cytosol. Glutathione Peroxidase (EC 1.11.1.9), encoded by ECP030526011_RS09280. MetaNetX MNXR2828.
- 2 Reduced glutathione + NADP+ <=> Oxidized glutathione + H+ + NADPH in the cytosol. glutathione disulfide reductase (EC 1.8.1.7), encoded by ECP030526011_RS18790. MetaNetX MNXR2826.
- L-cysteinylglycine + L-glutamate => Reduced glutathione + H2O in the cytosol. Gamma-glutamyltransferase (EC 2.3.2.2), encoded by ECP030526011_RS18515. MetaNetX MNXR31648.